Urea cycle in Staphylococcus aureus subsp aureus PB32
Subsystem of AGORA2 Staphylococcus aureus subsp aureus PB32, a genome-scale metabolic model of Staphylococcus aureus subsp aureus PB32, version 2.01. It holds 6 reactions and 7 genes.

- Acetyl-CoA + L-glutamate => N-acetyl-L-glutamate(2-) + CoA + H+ in the cytosol. N-acetylglutamate synthase (EC 2.3.1.1), encoded by 1265302.3.746_19_1.peg or 1265302.3.746_19_1.peg. MetaNetX MNXR30582.
- N(2)-acetyl-L-ornithine + H2O <=> Acetate + Ornithine in the cytosol. Acetylornithine deacetylase, reversible (EC 3.5.1.14, 3.5.1.16), encoded by 1265302.3.1043.peg or 1265302.3.748_15.peg. MetaNetX MNXR30607.
- Carbamoyl phosphate + Ornithine <=> L-citrulline + H+ + phosphate in the cytosol. ornithine carbamoyltransferase (EC 2.1.3.3), encoded by 1265302.3.1379_21.peg or 1265302.3.2494_21.peg. MetaNetX MNXR51003.
- 2-acetamido-5-oxopentanoate + NADP+ + phosphate <=> N-acetyl-L-gamma-glutamyl phosphate(3-) + H+ + NADPH in the cytosol. N-acetyl-g-glutamyl-phosphate reductase (EC 1.2.1.38), encoded by 1265302.3.745_5.peg. MetaNetX MNXR571.
- L-arginine + H2O => Ornithine + Urea in the cytosol. Arginase (EC 3.5.3.1), encoded by D933_RS0100420. Rhea 20572; KEGG R00551; MetaNetX MNXR95945.
- S-Adenosylmethioninamine + Putrescine => 5-Methylthioadenosine + H+ + Spermidine in the cytosol. Spermidine Synthase (EC 2.5.1.16), no gene assigned. KEGG R01920; MetaNetX MNXR95860.